One subsystem of Lactobacillus crispatus strain DISK12 (Tjmoutinho/Lactobacillus), a genome-scale metabolic model of Lactobacillus crispatus: 15 reactions and 25 genes.
The model file names no subsystems; reactions are grouped by the subsystem or pathway that their identifiers have in BiGG, VMH, KEGG or MetaCyc, so a group may be only a fragment of its pathway.

1. UDPglucose 4-epimerase, EC 5.1.3.2
   UDP-glucose <=> UDP-galactose  (cytosol)
   Genes: 47770_._138_._peg_._1926 or 47770_._138_._peg_._371

2. UDP-D-galactopyranose furanomutase, EC 5.4.99.9
   UDP-galactose <=> UDP-D-galacto-1,4-furanose  (cytosol)
   Genes: 47770_._138_._peg_._1350 or 47770_._138_._peg_._1409

3. UTP:alpha-D-galactose-1-phosphate uridylyltransferase, EC 2.7.7.10
   UTP + D-Galactose 1-phosphate <=> PPi + UDP-galactose  (cytosol)
   Genes: 47770_._138_._peg_._1229 or 47770_._138_._peg_._1991 or 47770_._138_._peg_._2218 or 47770_._138_._peg_._378

4. D-Galactose 6-phosphate ketol-isomerase, EC 5.3.1.26
   6-Phospho-D-galactose <=> D-Tagatose 6-phosphate  (cytosol)
   Genes: 47770_._138_._peg_._1529 or (47770_._138_._peg_._1530 or 47770_._138_._peg_._2196) or 47770_._138_._peg_._655

5. UTP:D-Tagatose 6-phosphate 1-phosphotransferase, EC 2.7.1.11
   UTP + D-Tagatose 6-phosphate <=> UDP + H+ + D-Tagatose 1,6-biphosphate  (cytosol)
   Genes: 47770_._138_._peg_._1722 or 47770_._138_._peg_._1723 or 47770_._138_._peg_._1918

6. CTP:D-Tagatose 6-phosphate 1-phosphotransferase, EC 2.7.1.11
   CTP + D-Tagatose 6-phosphate <=> H+ + CDP + D-Tagatose 1,6-biphosphate  (cytosol)
   Genes: 47770_._138_._peg_._1722 or 47770_._138_._peg_._1723 or 47770_._138_._peg_._1918

7. ATP:D-tagatose-6-phosphate 1-phosphotransferase, EC 2.7.1.11, 2.7.1.144, 2.7.1.56
   ATP + D-Tagatose 6-phosphate <=> ADP + H+ + D-Tagatose 1,6-biphosphate  (cytosol)
   Genes: ((47770_._138_._peg_._1277 or 47770_._138_._peg_._2026) and 47770_._138_._peg_._1983) or 47770_._138_._peg_._1884 or (47770_._138_._peg_._1722 or 47770_._138_._peg_._1723 or 47770_._138_._peg_._1918) or 47770_._138_._peg_._377

8. ITP:D-Tagatose 6-phosphate 1-phosphotransferase, EC 2.7.1.11
   ITP + D-Tagatose 6-phosphate <=> H+ + IDP + D-Tagatose 1,6-biphosphate  (cytosol)
   Genes: 47770_._138_._peg_._1722 or 47770_._138_._peg_._1723 or 47770_._138_._peg_._1918

9. D-tagatose 1,6-bisphosphate D-glyceraldehyde-3-phosphate-lyase (glycerone-phosphate-forming), EC 4.1.2.40
   D-Tagatose 1,6-biphosphate <=> Glycerone-phosphate + Glyceraldehyde3-phosphate  (cytosol)
   Genes: 47770_._138_._peg_._1916

10. a-galactosidase (stachyose), EC 3.2.1.22
   H2O + Stachyose => Galactose + Melitose  (cytosol)
   Genes: 47770_._138_._peg_._386 or 47770_._138_._peg_._667 or 47770_._138_._peg_._692

11. melibiose galactohydrolase, EC 3.2.1.22
   H2O + Melibiose <=> D-Glucose + Galactose  (cytosol)
   Genes: 47770_._138_._peg_._386 or 47770_._138_._peg_._667 or 47770_._138_._peg_._692

12. ATP:D-galactose 1-phosphotransferase, EC 2.7.1.6
   ATP + Galactose <=> ADP + H+ + D-Galactose 1-phosphate  (cytosol)
   Genes: 47770_._138_._peg_._377

13. Raffinose galactohydrolase, EC 3.2.1.22
   H2O + Melitose => Sucrose + Galactose  (cytosol)
   Genes: 47770_._138_._peg_._386 or 47770_._138_._peg_._667 or 47770_._138_._peg_._692

14. sucrose glucohydrolase, EC 3.2.1.10, 3.2.1.20, 3.2.1.48
   H2O + Sucrose => D-Glucose + D-Fructose  (cytosol)
   Genes: 47770_._138_._peg_._755

15. rxn03838, EC 3.2.1.22
   H2O + Manninotriose => Galactose + Melibiose  (cytosol)
   Genes: 47770_._138_._peg_._386 or 47770_._138_._peg_._667 or 47770_._138_._peg_._692

Genes: 47770_._138_._peg_._1722, 47770_._138_._peg_._1723, 47770_._138_._peg_._1918, 47770_._138_._peg_._1277, 47770_._138_._peg_._2026, 47770_._138_._peg_._1983, 47770_._138_._peg_._1884, 47770_._138_._peg_._377, 47770_._138_._peg_._1926, 47770_._138_._peg_._371, 47770_._138_._peg_._1916, 47770_._138_._peg_._755, 47770_._138_._peg_._1350, 47770_._138_._peg_._1409, 47770_._138_._peg_._1529, 47770_._138_._peg_._1530, 47770_._138_._peg_._2196, 47770_._138_._peg_._655, 47770_._138_._peg_._386, 47770_._138_._peg_._667, 47770_._138_._peg_._692, 47770_._138_._peg_._1229, 47770_._138_._peg_._1991, 47770_._138_._peg_._2218, 47770_._138_._peg_._378

Subsystem: Galactose metabolism